571.706 (emmamglass/ProbioticsAndWomensHealth): Toluene degradation
Organism: Klebsiella oxytoca
11 reactions and 11 genes.
The model file names no subsystems; reactions are grouped by the subsystem or pathway that their identifiers have in BiGG, VMH, KEGG or MetaCyc, so a group may be only a fragment of its pathway.
Identifiers like koc:AB185_10940 are KEGG genes, often of other species, which seem to stand in for this genome's matching genes.

reaction | equation | compartment | EC | gene rule | PMID
rxn16084_c: Dienelactone Hydrolase | 2-Chloro-5-methyl-cis-dienelactone + H2O <-> 2-Chloro-5-methylmaleylacetate + H+ | cytosol | 3.1.1.45 | koc:AB185_10940 or hbe:BEI_2619 or klw:DA718_28100 or lgl:AO203_08880 | -
rxn16082_c: Dienelactone Hydrolase | 3-Chloro-2-methylmaleylacetate + H+ -> 3-Chloro-2-methyldienelactone + H2O | cytosol | 3.1.1.45 | koc:AB185_10940 or hbe:BEI_2619 or klw:DA718_28100 or lgl:AO203_08880 | -
rxn03611_c: 4-Methylcatechol:oxygen 1,2-oxidoreductase(decyclizing) | 4-Methylcatechol + O2 -> 3-Methyl-cis,cis-muconate + 2 H+ | cytosol | 1.13.11.1 | koc:AB185_22215 | -
rxn16091_c: muconate cycloisomerase | H+ + 3-Methyl-cis,cis-muconate <-> 3-Methylmuconolactone | cytosol | 5.5.1.1 | koc:AB185_22205 or met:M446_1329 or haa:A5892_16475 | -
rxn03612_c: 4-Methylmuconolactone lyase (decyclizing) | 4-Methylmuconolactone -> H+ + 3-Methyl-cis,cis-muconate | cytosol | 5.5.1.1, 5.5.1.7 | koc:AB185_22205 or met:M446_1329 or haa:A5892_16475 | -
rxn07482_c: 3-hydroxybenzaldehyde:NAD+ oxidoreductase | 3-Hydroxybenzaldehyde + H2O + NAD <-> 3-Hydroxybenzoate + NADH + 2 H+ | cytosol | 1.2.1.28, 1.2.1.64 | koe:A225_2826 | -
rxn00957_c: 4-hydroxybenzaldehyde:NAD+ oxidoreductase | p-Hydroxybenzaldehyde + H2O + NAD <-> NADH + 2 H+ + 4-Hydroxybenzoate | cytosol | 1.2.1.28, 1.2.1.64 | koe:A225_2826 | -
rxn02540_c: Toluene,NADPH:oxogen oxidoreductase (2-hydroxylating) | Toluol + NADPH + O2 + H+ -> o-Cresol + H2O + NADP | cytosol | 1.14.13.7 | simp:C6571_13590 | -
rxn02577_c: o-Cresol,NADPH:oxogen oxidoreductase (2-hydroxylating) | NADPH + O2 + H+ + o-Cresol -> 3-Methylcatechol + H2O + NADP | cytosol | 1.14.13.7 | simp:C6571_13590 | -
rxn01293_c: Aromatic Alcohol:Nad+ Oxidoreductase | Phenylcarbinol + NAD <-> NADH + H+ + Benzaldehyde | cytosol | 1.1.1.90 | bbet:F8237_17790 | -
rxn19224_c: Benzaldehyde:NAD+ oxidoreductase | Benzaldehyde + H2O + NAD <-> NADH + 2 H+ + Benzoate | cytosol | 1.2.1.28, 1.2.1.29 | koe:A225_2826 | -